Reactions with no subsystem in Burkholderia multivorans
Subsystem of 87883.148 (emmamglass/ProbioticsAndWomensHealth), a genome-scale metabolic model of Burkholderia multivorans. It holds 114 reactions and 273 genes.
The model names genes by KEGG entries, such as cai:Caci_3845. These are probably homologs, not this organism's own genes.

reaction | equation | compartment | EC | gene rule | PMID
Cyanoglycoside glucohydrolase | Cyanoglycoside + H2O ⇌ Cyanohydrin + D-Glucose | cytosol | 3.2.1.21 | cai:Caci_3845 or now:GBF35_11770 or noa:BKM31_32915 or lxy:O159_27230 or bmul:NP80_4223 | -
B-Galactosidase | Galactose + D-Glucose → LACT + H2O | cytosol | 3.2.1.108, 3.2.1.23 | kfl:Kfla_4506 | -
Pled | 2 GTP ⇌ 2 PPi + cdiGMP + 2 H+ | cytosol | 2.7.7.65 | gme:Gmet_0069 or bid:Bind_1213 or masy:DPH57_08780 or pgo:FSB84_16470 or rpod:E0E05_07375 or agv:OJF2_49420 or slac:SKTS_20840 or samy:DB32_004695 or ccro:CMC5_062170 or mpy:Mpsy_1340 or hyt:HXX25_05805 or geh:HYN69_04930 or acp:A2cp1_2397 or jal:BZG29_10275 or sbx:CA265_01480 or tjr:TherJR_1765 or ome:OLMES_3861 or theu:HPC62_01790 or gba:J421_2715 or bcep:APZ15_34475 or mya:MORIYA_1517 or fgg:FSB75_09435 or mzi:HWN40_06070 or afw:Anae109_2257 or obt:OPIT5_25075 or bra:BRADO4520 or mbu:Mbur_2108 or gem:GM21_2951 or caby:Cabys_1654 or nde:NIDE0390 or jas:FJQ89_27405 or dpr:Despr_2358 or rga:RGR602_CH01499 or abf:AMK58_05930 or dei:C4375_17490 or hbv:ABIV_2657 or mlg:CWB41_12510 or azi:AzCIB_3167 or azz:DEW08_19450 or pbh:AAW51_0027 or can:Cyan10605_3168 | -
Phosphodiesterase (Misleading) | H2O + cdiGMP ⇌ 5'-Phosphoguanylyl(3'->5')guanosine + H+ | cytosol | 3.1.4.52 | jeu:BJP62_14205 or kre:GWK63_13785 or vcl:VCLMA_A1440 or eoc:CE10_4853 or keu:S101446_00590 or vmi:AL543_17565 or lew:DAI21_21145 | -
(5-L-Glutamyl)-Peptide:Se-Methylselenocysteine 5-Glutamyltransferase | Se-Methylselenocysteine + (5-L-Glutamyl)-peptide ⇌ 5-L-Glutamyl-Se-methylselenocysteine + Peptide | cytosol | 2.3.2.2 | bmk:DM80_3580 or amd:AMED_0106 or bmul:NP80_2808 or bmul:NP80_5392 or hpaz:K756_11830 or bmul:NP80_2997 | -
gamma-glutamyltranspeptidase family protein | Leukotriene C4 + H2O ⇌ LTD4 + 2-Aminoglutaric acid | cytosol | 2.3.2.2 | bmk:DM80_3580 or amd:AMED_0106 or bmul:NP80_2808 or bmul:NP80_5392 or hpaz:K756_11830 or bmul:NP80_2997 | -
Gamma Glutamyl Beta Aminopropiononitrile Amidohydrolase | 2-Aminoglutaric acid + H+ + L-3-Cyanoalanine → gamma-Glutamyl-3-aminopropiononitrile + H2O + CO2 | cytosol | - | bmk:DM80_3580 or amd:AMED_0106 or bmul:NP80_2808 or bmul:NP80_5392 or hpaz:K756_11830 or bmul:NP80_2997 | -
NADH:(quinone-acceptor) oxidoreductase | Vitamin K + NADH + H+ ⇌ Reduced Vitamin K + NAD | cytosol | 1.6.5.2 | bmul:NP80_3757 or ecln:ECNIH4_12285 or bmul:NP80_3491 or bmul:NP80_5269 or bmul:NP80_4869 or chz:CHSO_2553 or bmj:BMULJ_01532 or dat:HRM2_16600 or dth:DICTH_0054 or bmj:BMULJ_01381 or esj:SJ05684_b55300 or bum:AXG89_36695 or dgi:Desgi_2643 | -
ATP:sedoheptulose 1-phosphotransferase | beta-D-Sedoheptulose + ATP ⇌ Sedoheptulose 1-phosphate + ADP + H+ | cytosol | 2.7.1.3 | haz:A9404_09215 or hmar:HVMH_1610 or ghl:GM160_00165 | -
dTDPglucose 4-epimerase | dTDPglucose ⇌ dTDP-galactose | cytosol | 5.1.3.2 | rub:GBA63_06950 or brq:CIT40_21990 or sacd:HS1genome_1653 or plv:ERIC2_c29000 or palg:HFP57_15710 or thes:FHQ07_00265 or bmul:NP80_896 or bmul:NP80_3994 or parb:CJU94_01785 | -
rxn03282 | 5beta-Cholestane-3alpha,7alpha,26-triol + NAD ⇌ 3alpha,7alpha-Dihydroxy-5beta-cholestan-26-al + NADH + H+ | cytosol | 1.1.1.1 | rpa:RPA2018 or bmul:NP80_1832 or paj:PAJ_1939 or bxe:Bxe_B2518 or bxe:Bxe_C1266 or reh:H16_B1699 or bxe:Bxe_B2357 or bmu:Bmul_4573 | -
3alpha,7alpha-Dihydroxy-5beta-cholestan-26-al:NAD+ oxidoreductase | H2O + NAD + 3alpha,7alpha-Dihydroxy-5beta-cholestan-26-al ⇌ 3alpha,7alpha-Dihydroxy-5beta-cholestanate + NADH + 2 H+ | cytosol | 1.2.1.3 | bch:Bcen2424_5270 or bmul:NP80_3734 or sld:T261_0279 or bmul:NP80_2564 or bmj:BMULJ_01737 or bcai:K788_0005291 or cnc:CNE_BB1p05400 or bxe:Bxe_A0172 or bmul:NP80_5283 or bmul:NP80_5221 | -
Protein N6 Octanoyl Lysine Sulfur Sulfurtransferase | Protein N6-(octanoyl)lysine + S-Adenosyl-L-methionine + 2 S ⇌ Protein N6-(lipoyl)lysine + L-Methionine + H+ + 5'-Deoxyadenosine | cytosol | - | bmul:NP80_1896 or bmk:DM80_2031 | -
Protein biosynthesis | 0.5 L-Alanine + 0.25 L-Arginine + 0.5 L-Asparagine + 0.5 L-Aspartate + 0.05 L-Cysteine + 0.25 L-Glutamine + 0.5 L-Glutamate + 0.5 Glycine + 0.05 L-Histidine + 0.5 L-Isoleucine + 0.5 L-Leucine + 0.5 L-Lysine + 0.25 L-Methionine + 0.5 L-Phenylalanine + 0.25 L-Proline + 0.5 L-Serine + 0.5 L-Threonine + 0.05 L-Tryptophan + 0.25 L-Tyrosine + 0.5 L-Valine + H2O + 20 ATP → Protein biosynthesis + 20 ADP + 20 Phosphate | cytosol | - | - | -
Biomass Reaction | 0.4 Protein biosynthesis + 0.15 RNA transcription + 0.05 DNA replication + 0.05 Lipid + 0.2 Cofactor Pool + 20 H2O + 20 ATP → Biomass + 20 ADP + 20 Phosphate | cytosol | - | - | -
Nicotinate Nucleotide Pyrophosphate Phosphoribosyltransferase Carboxylating | 3 Quinolinate + H+ + 5 PRPP → 6 PPi + 13 CO + 3 Nicotinate ribonucleotide | cytosol | - | bmul:NP80_2649 | -
Dihydrolipoamide Dehydrogenase | Dihydrolipoamide + NAD ⇌ Lipoamide + NADH + H+ | cytosol | 1.8.1.4 | bmul:NP80_4655 or paa:Paes_1439 or bmul:NP80_2253 or bmul:NP80_1589 | -
3-Methyl-2-Oxobutanoate:Lipoamide Oxidoreductase(Decarboxylating And Acceptor-2-Methylpropanoylating) | 3-Methyl-2-oxobutanoate + H+ + Lipoamide → S-(2-Methylpropionyl)-dihydrolipoamide + CO2 | cytosol | 1.2.4.4 | phm:PSMK_10410 or psub:Pelsub_P0923 | -
2-oxoisovalerate dehydrogenase, putative / 3-methyl-2-oxobutanoate dehydrogenase, putative / branched-chain alpha-keto acid dehydrogenase E1 alpha subunit, putative | 2-Oxo-3-methylvalerate + H+ + Lipoamide ⇌ S-(2-Methylbutanoyl)-dihydrolipoamide + CO2 | cytosol | 1.2.4.4 | phm:PSMK_10410 or psub:Pelsub_P0923 | -
PYRUVATEDECARB-RXN | Pyruvate + H+ + Lipoamide → CO2 + S-Acetyldihydrolipoamide | cytosol | 1.2.4.1 | bmj:BMULJ_02121 or ppd:Ppro_1027 | -
N-Acetylmuramoyl-Ala amidohydrolase | N-Acetylmuramoyl-Ala + H2O ⇌ N-Acetyl-D-muramoate + L-Alanine | cytosol | 3.5.1.28 | ssr:SALIVB_1124 or rli:RLO149_c011420 or bmul:NP80_2705 or cth:Cthe_0605 or sth:STH2958 or btd:BTI_3975 or roc:HF520_02550 | -
Udp Glucose Nad 6 Oxidoreductase | H2O + NAD + UDP-glucose → UDPglucuronate + NADH + 4 H+ | cytosol | - | bmul:NP80_4776 or stb:SGPB_0823 or bmul:NP80_1152 | -
acetyl-CoA:phosphinothricin N-acetyltransferase | L-2-Amino-4-(hydroxymethylphosphinyl)butanoate + Acetyl-CoA ⇌ N-Acetylphinothricin + CoA + H+ | cytosol | 2.3.1.183 | ag:CAA35093 or svc:STVA_27230 | -
2-oxoglutarate synthase | CO2 + H+ + Succinyl-CoA + Reducedferredoxin ⇌ CoA + 2-Oxoglutarate + Oxidizedferredoxin | cytosol | 1.2.7.3 | sted:SPTER_04840 | -
(FeFe)-hydrogenase | 2 H+ + 2 Reducedferredoxin ⇌ H2 + 2 Oxidizedferredoxin | cytosol | 1.12.7.2, 1.12.99.- | cpo:COPRO5265_0933 or atm:ANT_22050 or teu:TEU_02005 | -
E 4 Hydroxy 3 Methylbut 2 En 1 Yl Diphosphate Oxidized Ferredoxin Oxidoreductase Hydrating | 10 H+ + 5 2-C-methyl-D-erythritol2-4-cyclodiphosphate + 2 Reducedferredoxin ⇌ 5 H2O + 5 1-Hydroxy-2-methyl-2-butenyl 4-diphosphate + 2 Oxidizedferredoxin | cytosol | - | - | -
rxn41598_c | 40 H2O + 40 ATP + N2 + 12 Reduced-ferredoxins ⇌ 40 ADP + 40 Phosphate + 2 NH3 + 26 H+ + 3 H2 + 12 Oxidized-ferredoxins | cytosol | 1.18.6.2 | - | -
3'(2'),5'-BISPHOSPHATE-NUCLEOTIDASE-RXN | Adenosine 3-5-bisphosphate + H2O → Phosphate + AMP | cytosol | 3.1.3.7 | bmj:BMULJ_02080 or kst:KSMBR1_2007 or dal:Dalk_2742 | -
UDP-N-acetyl-D-glucosamine:protein-O-beta-N-acetyl-D-glucosaminyl transferase | [Protein]-L-serine + UDP-N-acetylglucosamine ⇌ [Protein]-3-O-(N-acetyl-D-glucosaminyl)-L-serine + UDP | cytosol | 2.4.1.255 | htq:FRZ44_11400 or sva:SVA_1487 or mrm:A7982_07195 or hadh:FRZ61_11600 or jas:FJQ89_01870 | -
[enzyme]-S-sulfanylcysteine:tRNA-uridine sulfurtransferase(ATP-hydrolysing) | tRNA uridine + C15812 + ATP ⇌ tRNA containing s2U + C15811 + PPi + AMP | cytosol | 2.8.1.4 | rxy:Rxyl_1354 or bmul:NP80_732 | -
(R,R)-Tartrate Carboxy-Lyase (D-Glycerate-Forming) | H+ + Tartrate → CO2 + Glycerate | cytosol | 4.1.1.73 | bmul:NP80_5238 or bmul:NP80_3695 or bmul:NP80_3401 | -
2-dehydro-L-idonate:NADP+ 5-oxidoreductase | 2-Dehydro-D-galactonate + NADP ⇌ 2,5-diketo-D-gluconate + NADPH + H+ | cytosol | 1.1.1.274 | cauf:CSW63_02940 or rte:GSU10_04395 | -
tRNA-guanine:queuine tRNA-ribosyltransferase | Base Q + tRNA guanine ⇌ tRNA queuine + Guanine | cytosol | 2.4.2.29 | dex:HWD60_19000 or bmul:NP80_752 | -
4-amino-4-deoxy-alpha-L-arabinopyranosyl ditrans,octacis-undecaprenyl phosphate:KDO2-lipid A 4-amino-4-deoxy-alpha-L-arabinopyranosyltransferase | kdo2-lipid a + Undecaprenyl phosphate alpha-L-Ara4N ⇌ alpha-Kdo-(2->4)-alpha-Kdo-(2->6)-[4-P-L-Ara4N]-lipid A + (2Z,6Z,10Z,14Z,18Z,22Z,26Z,30Z,34E,38E)-3,7,11,15,19,23,27,31,35,39,43-undecamethyltetratetraconta-2,6,10,14,18,22,26,30,34,38,42-undecaen-1-yl phosphate | cytosol | 2.4.2.43 | sniv:SFSGTM_08810 or pfb:VO64_0273 | -
UDP-glucose:ditrans,octacis-undecaprenyl-phosphate glucose phosphotransferase | (2Z,6Z,10Z,14Z,18Z,22Z,26Z,30Z,34E,38E)-3,7,11,15,19,23,27,31,35,39,43-undecamethyltetratetraconta-2,6,10,14,18,22,26,30,34,38,42-undecaen-1-yl phosphate + UDP-glucose ⇌ alpha-D-Glucopyranosyl-diphospho-ditrans,octacis-undecaprenol + UMP | cytosol | 2.7.8.31 | psuw:WQ53_08570 | -
Undecaprenyl Phosphate-Alpha-L-Ara4N Transferase | Lipid IV(A) + Undecaprenyl phosphate alpha-L-Ara4N ⇌ Lipid IIA + (2Z,6Z,10Z,14Z,18Z,22Z,26Z,30Z,34E,38E)-3,7,11,15,19,23,27,31,35,39,43-undecamethyltetratetraconta-2,6,10,14,18,22,26,30,34,38,42-undecaen-1-yl phosphate | cytosol | 2.4.2.43 | sniv:SFSGTM_08810 or pfb:VO64_0273 | -
Undecaprenyl Phosphate-Alpha-L-Ara4N Transferase | kdo2-lipid iva + Undecaprenyl phosphate alpha-L-Ara4N ⇌ 4'-alpha-L-Ara4N-alpha-KDO-(2->4)-alpha-KDO-(2->6)-lipid IVA + (2Z,6Z,10Z,14Z,18Z,22Z,26Z,30Z,34E,38E)-3,7,11,15,19,23,27,31,35,39,43-undecamethyltetratetraconta-2,6,10,14,18,22,26,30,34,38,42-undecaen-1-yl phosphate | cytosol | 2.4.2.43 | sniv:SFSGTM_08810 or pfb:VO64_0273 | -
2-Methyl-3-oxopropanoate:NAD+ oxidoreductase (CoA-propanoylating) | 3-Oxo-2-methylpropanoate + NAD + CoA ⇌ NADH + CO2 + Propionyl-CoA | cytosol | 1.2.1.27 | bmul:NP80_4325 or bmul:NP80_4077 or bmul:NP80_1513 or bmu:Bmul_3658 | -
Glucose 6-Phosphate Dehydrogenase (G6P-A) | NADP + 6-O-phosphonato-alpha-D-glucopyranose ⇌ NADPH + H+ + 6-phospho-D-glucono-1-5-lactone | cytosol | 1.1.1.49 | bmul:NP80_1055 or bmu:Bmul_3354 | -
ATP:N-acetyl-D-glucosamine 1-phosphotransferase | N-Acetyl-beta-D-glucosamine + ATP ⇌ 2-acetamido-2-deoxy-1-O-phosphonato-alpha-D-glucopyranose + ADP + H+ | cytosol | 2.7.1.162 | ngl:RG1141_CH40130 or bmul:NP80_2846 or mbas:ALGA_0544 | -
Hydrogen Sulfide Nadp Oxidoreductase | 3 H2O + NADP + H2S ⇌ NADPH + 5 H+ + Sulfite | cytosol | - | bmul:NP80_2619 or bum:AXG89_39075 or bmul:NP80_4466 | -
O3-Acetyl-L-serine acetate-lyase (adding hydrogen sulfide) | H2S2O3 + O-Acetyl-L-serine + trdrd ⇌ Acetate + H+ + Sulfite + L-Cysteine + trdox | cytosol | 2.5.1.47, 2.5.1.49 | pfla:Pflav_073950 or bmul:NP80_3690 | -
Citrate Oxaloacetate-Lyase (Forming Acetate From The Pro-S Carboxymethyl Group Of Citrate) | Citrate ⇌ Acetate + Oxaloacetate | cytosol | 4.1.3.6 | bmul:NP80_3922 | -
acetyl-[acyl-carrier-protein]: malonateS-[acyl-carrier-protein]transferase | Malonate + H+ + Acetyl-ACP ⇌ Acetate + Malonyl-acyl-carrierprotein- | cytosol | 2.3.1.187 | bmul:NP80_1357 | -
Acetaldehyde oxime hydro-lyase | Aldoxime ⇌ R-CN + H2O | cytosol | 4.99.1.5 | noh:G5V57_16060 | -
Malate Oxidase | O2 + L-Malate → H2O2 + Oxaloacetate | cytosol | 1.1.3.3 | acti:UA75_05545 or acad:UA74_05540 | -
4-(phosphonooxy)threonine:NAD oxidoreductase | NAD + 4-(Phosphonooxy)-threonine → NADH + CO2 + 3-Amino-2-oxopropyl phosphate | cytosol | 1.1.1.262 | bmul:NP80_2843 or axn:AX27061_1726 or rhj:HZY79_12550 | -
(S)-2-Acetolactate pyruvate-lyase (carboxylating) | 2-Hydroxyethyl-ThPP + Pyruvate ⇌ (2S)-2-hydroxy-2-methyl-3-oxobutanoate + TPP | cytosol | 2.2.1.6 | bcn:Bcen_1653 or bmul:NP80_264 or bmu:Bmul_4950 or bmul:NP80_4022 or bmk:DM80_2699 or bmul:NP80_4618 or rub:GBA63_11955 | -
(S)-2-Aceto-2-hydroxybutanoate pyruvate-lyase (carboxylating) | 2-Oxobutyrate + 2-Hydroxyethyl-ThPP ⇌ 2-Aceto-2-hydroxybutanoate + TPP | cytosol | 2.2.1.6 | bcn:Bcen_1653 or bmul:NP80_264 or bmu:Bmul_4950 or bmul:NP80_4022 or bmk:DM80_2699 or bmul:NP80_4618 or rub:GBA63_11955 | -
2-Acetolactate pyruvate-lyase (carboxylating) | Pyruvate + 2-Hydroxyethyl-ThPP ⇌ TPP + ALCTT | cytosol | 2.2.1.6 | bcn:Bcen_1653 or bmul:NP80_264 or bmu:Bmul_4950 or bmul:NP80_4022 or bmk:DM80_2699 or bmul:NP80_4618 or rub:GBA63_11955 | -
ethanol:quinone oxidoreductase | Ethanol + Q ⇌ Acetaldehyde + QH2 | cytosol | 1.1.5.5 | bmul:NP80_5569 or bstg:WT74_27005 or bmul:NP80_4252 or bceo:I35_5395 or pkr:AYO71_03350 or bpy:Bphyt_4961 | -
Atp:L-Selenomethione S-Adenosyltransferase | Selenomethionine + H2O + ATP ⇌ Se-Adenosylselenomethionine + Phosphate + PPi + H+ | cytosol | 2.5.1.6 | bmj:BMULJ_00154 | -
Gallate:oxygen 4,5-oxidoreductase (decyclizing) | Gallate + O2 → 4-Carboxy-2-hydroxyhexa-2,4-dienedioate + 2 H+ | cytosol | 1.13.11.8 | bmj:BMULJ_05486 | -
4-Carboxy-2-oxo-3-hexenedioate delta2,delta4-2-oxo,delta3-isomerase | 4-Carboxy-2-oxo-3-hexenedioate ⇌ 4-Carboxy-2-hydroxyhexa-2,4-dienedioate | cytosol | 5.3.3.10 | bmul:NP80_4262 | -
4-Carboxy-4-hydroxy-2-oxoadipate hydro-lyase | 4-Carboxy-4-hydroxy-2-oxoadipate ⇌ 4-Carboxy-2-oxo-3-hexenedioate + H2O | cytosol | 4.2.1.80 | bmul:NP80_3870 or bmul:NP80_5444 or bmul:NP80_3432 | -
Fadh2:Nad+ Oxidoreductase | NADH + FAD + H+ ⇌ NAD + FADH2 | cytosol | 1.5.1.37 | bmul:NP80_3647 or bmul:NP80_3634 | -
Reduced-Riboflavin:Nad+ Oxidoreductase | NADH + 2 H+ + Riboflavin ⇌ Reduced riboflavin + NAD | cytosol | 1.5.1.30, 1.5.1.41 | bmul:NP80_3647 or bmul:NP80_3634 | -
R05659 | 2-Inosose → D-2,3-Diketo 4-deoxy-epi-inositol + H2O | cytosol | - | bmul:NP80_1510 or bmul:NP80_1502 | -
Fructokinase | ATP + D-Fructose ⇌ ADP + H+ + D-fructose-6-phosphate | cytosol | 2.7.1.1, 2.7.1.4 | bmul:NP80_1618 or bmul:NP80_2738 or bmul:NP80_3096 | -
Aconitate Hydratase, Glyoxysome | Citrate ⇌ Isocitrate | cytosol | 4.2.1.3 | hyf:DTO96_101282 or bmul:NP80_3919 or hjo:AY555_04600 or bmj:BMULJ_03368 | -
CTP:tRNA cytidylyltransferase | tRNA with a 3' cytidine + CTP ⇌ tRNA with a 3' CC + PPi + H+ | cytosol | 2.7.7.72 | bbat:Bdt_1797 or dtu:Dtur_1497 or dku:Desku_1871 or afu:AF_0410 or bmj:BMULJ_00206 | -
ATP:tRNA adenylyltransferase | tRNA with a 3' CC + ATP ⇌ tRNA with a 3' CCA end + PPi + H+ | cytosol | 2.7.7.72 | bbat:Bdt_1797 or dtu:Dtur_1497 or dku:Desku_1871 or afu:AF_0410 or bmj:BMULJ_00206 | -
Methanol Hydrogen Peroxide Oxidoreductase | H2O2 + Methanol → 2 H2O + Formaldehyde | cytosol | 1.11.1.21, 1.11.1.6, 1.11.1.7 | bmul:NP80_1409 or bmul:NP80_146 or rsa:RSal33209_0845 or hda:BB347_06100 or bmul:NP80_758 | -
Plastoquinol:oxidized-plastocyanin oxidoreductase | Plastoquinol-9 + 2 Oxidized plastocyanin ⇌ Plastoquinone A + 2 Reduced plastocyanin + 2 H+ | cytosol | 1.10.9.1 | dms:E8L03_07185 | -
Plastoquinol:oxidized-plastocyanin oxidoreductase | Plastoquinol-1 + 2 Oxidized plastocyanin ⇌ Plastoquinone-1 + 2 H+ + 2 Reduced plastocyanin | cytosol | 1.10.9.1 | dms:E8L03_07185 | -
Monocarboxylic acid amide amidohydrolase | Monocarboxylic acid amide + H2O ⇌ NH3 + Carboxylic acid | cytosol | 3.5.1.4 | vei:Veis_0353 or lagg:B0E33_10030 or bmul:NP80_316 or mvq:MYVA_1393 or bmul:NP80_3637 or bmul:NP80_4606 | -
menaquinol:O2 oxidoreductase (H+-transporting) | O2 + 2 Menaquinol ⇌ 2 H2O + 2 mql7 | cytosol | 1.10.3.12 | kyr:CVV65_10440 or bfx:BC359_09210 or bfm:BP422_01230 or pprt:ET464_14165 | -
glutathione-disulfide reductase | NADH + H+ + Oxidized glutathione ⇌ NAD + 2 GSH | cytosol | 1.8.1.7 | mzh:Mzhil_1631 or bmul:NP80_3124 | -
rxn03431 | NA 1986 + Pyrroloquinoline-quinone → PQQH2 + 2-Propyn-1-al | cytosol | 1.1.2.8 | bmj:BMULJ_05554 or dab:AUC44_01015 | -
2-Propyn-1-al:NAD+ oxidoreductase | 2-Propyn-1-al + H2O + NAD ⇌ Propynoate + NADH + 2 H+ | cytosol | 1.2.1.3 | bch:Bcen2424_5270 or bmul:NP80_3734 or sld:T261_0279 or bmul:NP80_2564 or bmj:BMULJ_01737 or bcai:K788_0005291 or cnc:CNE_BB1p05400 or bxe:Bxe_A0172 or bmul:NP80_5283 or bmul:NP80_5221 | -
Alpha-Amylase, Amy3, Putative / 1,4-Alpha-D-Glucan Glucanohydrolase, Putative | Starch ⇌ Dextrin | cytosol | 3.2.1.1 | bmul:NP80_5559 | -
precorrin-6Y C5,15-methyltransferase (decarboxylating) | 2 S-Adenosyl-L-methionine + Cobalt-precorrin 6B ⇌ Cobalt-precorrin 8 + CO2 + 2 S-Adenosyl-homocysteine + H+ | cytosol | 2.1.1.132 | mmil:sm9_0816 | -
S-adenosyl-L-methionine:tRNA 5-methylaminomethyl-2-thiouridinemethyltransferase | tRNA containing 5-aminomethyl-2-thiouridine + S-Adenosyl-L-methionine ⇌ tRNA containing 5-methylaminomethyl-2-thiouridylate + S-Adenosyl-homocysteine + H+ | cytosol | 2.1.1.61 | bmul:NP80_197 | -
Dolichyl-phosphate-D-mannose:protein O-D-mannosyltransferase | Protein serine + Dolichyl phosphate D-mannose ⇌ O-D-Mannosylprotein + H+ + Dolichyl phosphate | cytosol | 2.4.1.109 | sthr:BXT84_12155 | -
tRNA containing 5-carboxymethylaminomethyl-2-thiouridine:oxygenoxidoreductase | tRNA containing cnm5s2U + H2O + O2 ⇌ tRNA containing 5-aminomethyl-2-thiouridine + H2O2 + Glyoxalate | cytosol | 1.5.3.- | bmul:NP80_197 | -
Acylphosphatase | H2O + 1,3-Bisphospho-D-glycerate → Phosphate + H+ + 3-Phosphoglycerate | cytosol | 3.6.1.7 | bmu:Bmul_3258 | -
Se-Adenosylselenohomocysteine hydrolase | Se-Adenosylselenohomocysteine + H2O ⇌ Selenohomocysteine + Adenosine | cytosol | 3.3.1.1 | bmj:BMULJ_03084 | -
N-acyl-L-homoserine-lactone lactonohydrolase | N-Acyl-L-homoserine lactone + H2O ⇌ N-Acyl-L-homoserine + H+ | cytosol | 3.1.1.81 | hlc:CHINAEXTREME02440 or actn:L083_8055 or mmar:MODMU_2622 | -
butyryl-[acyl-carrier protein]:S-adenosyl-L-methioninebutyryltranserase (lactone-forming, methylthioadenosine-releasing) | S-Adenosyl-L-methionine + Butyryl-ACP ⇌ N-Butyryl-L-homoserine lactone + H+ + 5-Methylthioadenosine + ACP | cytosol | 2.3.1.184 | bmul:NP80_4635 | -
glycerol-3-phosphate acyltransferase (C14:0) | Glycerol-3-phosphate + Myristoyl-ACP ⇌ 1-tetradecanoyl-sn-glycerol 3-phosphate + ACP | cytosol | 2.3.1.15 | - | -
1-tetradecanoyl-sn-glycerol 3-phosphate O-acyltransferase (n-C14:0) | 1-tetradecanoyl-sn-glycerol 3-phosphate + H+ + Myristoyl-ACP ⇌ 1,2-ditetradecanoyl-sn-glycerol 3-phosphate + ACP | cytosol | 2.3.1.51 | - | -
Phosphatidate phosphatase (n-C14:0) | H2O + 1,2-ditetradecanoyl-sn-glycerol 3-phosphate ⇌ Phosphate + H+ + 1,2-Diacyl-sn-glycerol ditetradecanoyl | cytosol | 3.1.3.4 | - | -
myristoyl-UDP-glucosyltransferase (monoglucosyl) | 1,2-Diacyl-sn-glycerol ditetradecanoyl + UDP-glucose ⇌ UDP + Monoglucosyl-1,2 dimyristoylglycerol | cytosol | - | - | -
myristoyl-UDP-glucosyltransferase (diglucosyl) | Monoglucosyl-1,2 dimyristoylglycerol + UDP-glucose ⇌ Diglucosyl-1,2 dimyristoylglycerol + UDP | cytosol | - | - | -
Lipid composition | 0.005 Phosphatidylglycerophosphate ditetradecanoyl + 0.005 Phosphatidylglycerophosphate dihexadecanoyl + 0.005 Phosphatidylglycerol dioctadecanoyl + 0.005 Diglucosyl-1,2 dipalmitoylglycerol + 0.005 Monoglucosyl-1,2 dipalmitoylglycerol + 0.005 Diglucosyl-1,2 dimyristoylglycerol + 0.005 Monoglucosyl-1,2 dimyristoylglycerol → Lipid | cytosol | - | - | -
CDP-Diacylglycerol pyrophostatase (n-C14:0) | CDP-1,2-ditetradecanoylglycerol + H2O ⇌ CMP + H+ + 1,2-ditetradecanoyl-sn-glycerol 3-phosphate | cytosol | 3.6.1.26 | - | -
L-Phenylalanine,Tetrahydrobiopterin:Oxygen Oxidoreductase(4-Hydroxylating) | O2 + L-Phenylalanine + Tetrahydrobiopterin → L-Tyrosine + 4a-Hydroxytetrahydrobiopterin | cytosol | 1.14.16.1 | bmk:DM80_1612 | -
4a-hydroxytetrahydrobiopterin hydro-lyase | 4a-Hydroxytetrahydrobiopterin ⇌ Dihydrobiopterin + H2O | cytosol | 4.2.1.96 | bmul:NP80_207 | -
Histidinol dehydrogenase | H2O + 2 NAD + L-Histidinol ⇌ 2 NADH + 3 H+ + L-Histidine | cytosol | 1.1.1.23 | bmul:NP80_470 | -
Sodium Pump | 2 K+ [extracellular] + 3 Na+ [extracellular] + H2O [extracellular] + ATP [cytosol] ⇌ 2 K+ [cytosol] + 3 Na+ [cytosol] + ADP [cytosol] + Phosphate [cytosol] + H+ [cytosol] | several | 3.6.3.9, 7.2.2.l | - | -
diacylglycerol kinase (n-C16:0) | 1,2-Diacyl-sn-glycerol dihexadecanoyl + ATP ⇌ 1,2-dihexadecanoyl-sn-glycerol 3-phosphate + ADP | cytosol | 2.7.1.107 | - | -
Phospholipase A1 (phosphatidate, n-C16:0) (periplasm) | H2O + 1,2-dihexadecanoyl-sn-glycerol 3-phosphate ⇌ 2-hexadecanoyl-sn-glycerol 3-phosphate + H+ + Palmitate | cytosol | 3.1.1.32 | - | -
Lysophospholipase L2 (2-acylglycerophosphotidate, n-C16:0) | H2O + 2-hexadecanoyl-sn-glycerol 3-phosphate ⇌ 2 H+ + Glycerol-3-phosphate + Palmitate | cytosol | 3.1.1.5 | - | -
Lysophospholipase L1 (2-acylglycerophosphotidate, n-C18:0) (periplasm) | 1-octadecanoyl-sn-glycerol 3-phosphate + H2O ⇌ ocdca + H+ + Glycerol-3-phosphate | cytosol | 3.1.1.5 | - | -
Phosphatidylglycerol synthase (n-C14:0) | CDP-1,2-ditetradecanoylglycerol + Glycerol-3-phosphate ⇌ CMP + Phosphatidylglycerophosphate ditetradecanoyl | cytosol | 2.7.8.5 | - | -
Phosphatidylglycerol synthase (n-C16:0) | CDP-1,2-dihexadecanoylglycerol + Glycerol-3-phosphate ⇌ CMP + Phosphatidylglycerophosphate dihexadecanoyl | cytosol | 2.7.8.5 | - | -
Phospholipase A2 (phosphatidate, n-C18:0) (periplasm) | 1,2-dioctadecanoyl-sn-glycerol 3-phosphate + H2O ⇌ 2 H+ + ocdca + 1-octadecanoyl-sn-glycerol 3-phosphate | cytosol | 3.1.1.4 | - | -
CDP-Diacylglycerol pyrophostatase (n-C16:0) | CDP-1,2-dihexadecanoylglycerol + H2O ⇌ CMP + H+ + 1,2-dihexadecanoyl-sn-glycerol 3-phosphate | cytosol | 3.6.1.26 | - | -
Fatty acid oxidation (octadecanoate) | 8 NADH + PPi + AMP + 9 Acetyl-CoA + 9 H+ + 8 FADH2 → 8 H2O + ATP + 8 NAD + 9 CoA + 8 FAD + ocdca | cytosol | - | - | -
Cofactor Pool | 0.005 Mn2+ + 0.005 Ca2+ + 0.005 BIOT + 0.005 PAN + 0.005 Pyridoxol + 0.005 Folate + 0.005 Nicotinamide + 0.005 ABEE + 0.005 Riboflavin + 0.005 Thiamin + 0.005 Co2+ + 0.005 Mg + 0.005 Na+ + 0.005 Fe2+ + 0.005 K+ + 0.005 Cl- + 0.005 Acetyl-CoA + 0.0005 CoA + 0.0005 FAD + 0.005 NAD + 0.005 NADH + 0.005 NADP + 0.005 NADPH + 0.005 ATP + 0.005 ADP + 0.5 Phosphate + 0.005 PPi + 0.005 GTP + 0.005 GDP → Cofactor Pool | cytosol | - | - | -
RNA transcription | 0.5 CTP + 0.5 UTP + 2 ATP + 0.5 GTP + H2O → RNA transcription + 2 ADP + 2 Phosphate + PPi | cytosol | - | - | -
DNA replication | dATP + 0.5 dCTP + TTP + 0.5 dGTP + 4 ATP + H2O → DNA replication + 4 ADP + 4 Phosphate + PPi | cytosol | - | - | -
palmitoyl-UDP-glucosyltransferase (monoglucosyl) | UDP-glucose + 1,2-Diacyl-sn-glycerol dihexadecanoyl ⇌ UDP + Monoglucosyl-1,2 dipalmitoylglycerol | cytosol | - | - | -
palmitoyl-UDP-glucosyltransferase (diglucosyl) | UDP-glucose + Monoglucosyl-1,2 dipalmitoylglycerol ⇌ UDP + Diglucosyl-1,2 dipalmitoylglycerol | cytosol | - | - | -
Hydrogen selenide:NADP+ oxidoreductase | 3 H2O + 3 NADPH + Selenide ⇌ 3 NADP + 10 H+ + Selenite | cytosol | 1.8.1.2 | - | -
AMP,sulfite:(acceptor) oxidoreductase | AMP + 2 Cytochrome c3+ + Selenite ⇌ Adenylylselenate + 2 Cytochrome c2+ | cytosol | 1.8.99.2 | dku:Desku_1951 or dgi:Desgi_1511 | -
Cytochrome C Oxidase | O2 + 4 H+ + 4 Cytochrome c2+ ⇌ 2 H2O + 4 Cytochrome c3+ | cytosol | 1.7.2.1, 1.9.3.1 | bmu:Bmul_5502 or bmj:BMULJ_02798 or bmj:BMULJ_02799 or bxb:DR64_1849 or bxe:Bxe_C0080 or lrs:PX52LOC_02285 or hhy:Halhy_4875 or tra:Trad_1495 or hbe:BEI_1947 or rhj:HZY79_01585 or bmj:BMULJ_02794 or com:CMT41_14225 or buk:MYA_5346 or fbl:Fbal_2044 | -
Nitrite:(acceptor) oxidoreductase | H2O + Nitrite + 2 Cytochrome c3+ ⇌ Nitrate + 3 H+ + 2 Cytochrome c2+ | cytosol | 1.7.99.4 | mara:D0851_11525 or bmul:NP80_5447 or bmul:NP80_5448 or bmul:NP80_5450 or sec:SCH_1578 | -
ATP:adenylylsulfate 3'-phosphotransferase | ATP + Adenylylselenate ⇌ 3'-Phosphoadenylylselenate + ADP + H+ | cytosol | 2.7.1.25 | brk:CWS35_01960 or mfu:LILAB_19380 or pmob:HG718_01310 or nio:NITINOP_1277 or nmv:NITMOv2_0338 or bmul:NP80_2282 or rpe:RPE_1761 or rey:O5Y_00635 | -
biotin carboxylase | Holo-[carboxylase] + ATP + H2CO3 ⇌ Carboxybiotin-carboxyl-carrier protein + ADP + Phosphate + H+ | cytosol | 6.3.4.14 | bmul:NP80_641 or bmul:NP80_3055 | -
Acetyl-Coa Carboxylase (Biotin-Dependent) | Acetyl-CoA + Carboxybiotin-carboxyl-carrier protein ⇌ Malonyl-CoA + Holo-[carboxylase] | cytosol | 6.4.1.2 | bmul:NP80_2138 or bmu:Bmul_4619 | -
B-Ketoacyl Synthetase (Palmitate, N-C16:0) | 14 NADPH + Acetyl-CoA + 20 H+ + 7 Malonyl-CoA → 6 H2O + 14 NADP + 8 CoA + 7 CO2 + Palmitate | cytosol | - | - | -
cardiolipin synthase (periplasmic, n-C18:0) | 2 Phosphatidylglycerol dioctadecanoyl ⇌ cardiolipin tetraoctadecanoyl + Glycerol | cytosol | - | - | -
cardiolipin hydrolase (periplasm, n-C18:0) | cardiolipin tetraoctadecanoyl + H2O ⇌ 1,2-dioctadecanoyl-sn-glycerol 3-phosphate + Phosphatidylglycerol dioctadecanoyl | cytosol | - | - | -